Phenylpropanoid biosynthesis in Salmonella enterica subsp enterica serovar Agona str 69 H 06
Subsystem of AGORA2 Salmonella enterica subsp enterica serovar Agona str 69 H 06, a genome-scale metabolic model of Salmonella enterica subsp enterica serovar Agona str 69 H 06, version 2.01. It holds 4 reactions and 2 genes.

reaction | equation | compartment | EC | gene rule | PMID
CALDHOR: Coniferyl aldehyde:NADP oxidoreductase | Coniferaldehyde + H2O + NADP+ <=> Ferulate + 2 H+ + NADPH | cytosol | - | WP_000173208.1 or SA69_RS16065 | -
CALDOR: Coniferyl aldehyde:NAD oxidoreductase | Coniferaldehyde + H2O + NAD+ <=> Ferulate + 2 H+ + NADH | cytosol | - | WP_000173208.1 or SA69_RS16065 | -
SALDOR: sinapoyl aldehyde:NADP oxidoreductase | H2O + NADP+ + Sinapaldehyde <=> 2 H+ + NADPH + Sinapate | cytosol | - | WP_000173208.1 or SA69_RS16065 | -
SPLALDOR: sinapoyl aldehyde:NAD oxidoreductase | H2O + NAD+ + Sinapaldehyde <=> 2 H+ + NADH + Sinapate | cytosol | - | SA69_RS16065 or WP_000173208.1 | -

Genes: WP_000173208.1, SA69_RS16065